One subsystem of output_orthofinder_from_IAI1 (PaulineGHG/aucomana), a genome-scale metabolic model of an organism or community that the file does not name: 3 reactions and 6 genes.

reaction | equation | compartment | EC | gene rule | PMID
D-deoxyribose 1,5-phosphomutase | 2-deoxy-α-D-ribose 1-phosphate <-> 2-deoxy-D-ribose 5-phosphate | cytosol | - | (EC042_3641) or (EC042_4880) | -
2-deoxyribose-5-phosphate aldolase, NAD(P)-linked | 2-deoxy-D-ribose 5-phosphate <-> acetaldehyde + D-glyceraldehyde 3-phosphate | cytosol | - | EC042_4878 | -
fused acetaldehyde-CoA dehydrogenase; iron-dependent alcohol dehydrogenase; pyruvate-formate lyase deactivase | acetaldehyde + CoA + NAD+ <-> acetyl-CoA + NADH + H+ | cytosol | - | (EC042_1294) or (EC042_2654) or (EC042_0388) | -

Genes: EC042_1294, EC042_2654, EC042_0388, EC042_3641, EC042_4880, EC042_4878

Subsystem: 2'-deoxy-alpha-D-ribose 1-phosphate degradation